Cardiolipin Biosynthesis CL(i-13:0/14:0/17:0/a-17:0) (PW233093)

Organism: Homo sapiens
Category: Metabolic

Summary:
Cardiolipin (CL) is an important component of the inner mitochondrial membrane where it constitutes about 20% of the total lipid composition. It is essential for the optimal function of numerous enzymes that are involved in mitochondrial energy metabolism (Wikipedia). Cardiolipin biosynthesis occurs mainly in the mitochondria, but there also exists an alternative synthesis route for CDP-diacylglycerol that takes place in the endoplasmic reticulum. This second route may supplement this pathway. All membrane-localized enzymes are coloured dark green in the image. First, dihydroxyacetone phosphate (or glycerone phosphate) from glycolysis is used by the cytosolic enzyme glycerol-3-phosphate dehydrogenase [NAD(+)] to synthesize sn-glycerol 3-phosphate. Second, the mitochondrial outer membrane enzyme glycerol-3-phosphate acyltransferase esterifies an acyl-group to the sn-1 position of sn-glycerol 3-phosphate to form 1-acyl-sn-glycerol 3-phosphate (lysophosphatidic acid or LPA). Third, the enzyme 1-acyl-sn-glycerol-3-phosphate acyltransferase converts LPA into phosphatidic acid (PA or 1,2-diacyl-sn-glycerol 3-phosphate) by esterifying an acyl-group to the sn-2 position of the glycerol backbone. PA is then transferred to the inner mitochondrial membrane to continue cardiolipin synthesis. Fourth, magnesium-dependent phosphatidate cytidylyltransferase catalyzes the conversion of PA into CDP-diacylglycerol. Fifth, CDP-diacylglycerol--glycerol-3-phosphate 3-phosphatidyltransferase synthesizes phosphatidylglycerophosphate (PGP). Sixth, phosphatidylglycerophosphatase and protein-tyrosine phosphatase dephosphorylates PGP to form phosphatidylglycerol (PG). Last, cardiolipin synthase catalyzes the synthesis of cardiolipin by transferring a phosphatidyl group from a second CDP-diacylglycerol to PG. It requires a divalent metal cation cofactor.

Reactions among these elements:
1. Dihydroxyacetone phosphate + NADH => Glycerol 3-phosphate + NAD; enzyme: Glycerol-3-phosphate dehydrogenase [NAD(+)], cytoplasmic (GPD1)
2. Isotridecanoyl-CoA + Glycerol 3-phosphate => Coenzyme A + LysoPA(i-13:0/0:0); enzyme: Glycerol-3-phosphate acyltransferase (GPAM)

Proteins:
Glycerol-3-phosphate dehydrogenase [NAD(+)], cytoplasmic (GPD1, P21695); 1-Acyl-sn-glycerol-3-phosphate acyltransferase epsilon (AGPAT5, Q9NUQ2); Phosphatidate cytidylyltransferase 2 (CDS2, O95674); CDP-diacylglycerol--glycerol-3-phosphate 3-phosphatidyltransferase, mitochondrial (PGS1, Q32NB8); Phosphatidylglycerophosphatase and protein-tyrosine phosphatase 1 (PTPMT1, Q8WUK0); Cardiolipin synthase (CRLS1, Q9UJA2); Glycerol-3-phosphate acyltransferase

Genes in the diagram:
GPAM

Metabolites:
Coenzyme A; Cytidine monophosphate; Cytidine triphosphate; Dihydroxyacetone phosphate; Glycerol 3-phosphate; Hydrogen Ion; Isotridecanoyl-CoA; LysoPA(i-13:0/0:0); NAD; NADH; PG(16:0/16:0); Phosphate; Pyrophosphate; Tetradecanoyl-CoA ; Water

References:
PMID 16678169, PMID 21173190, PMID 22409430, PMID 18238778, PMID 16460752